A KEGG organism pathway
Organism: Pantoea sp. SO10 (Prokaryotes > Bacteria > Enterobacteria > Pantoea)
The steps and any description are KEGG's general ones. This genome's genes are matched to them by orthology.

Reaction sequence 1
(1) Acetyl-[acyl-carrier protein] + Malonyl-[acyl-carrier protein] => Acetoacetyl-[acp]. Acetyl-[acyl-carrier protein] + Malonyl-[acyl-carrier protein] <=> Acetoacetyl-[acp] + CO2 + Acyl-carrier protein (R04355, EC 2.3.1.179, 2.3.1.41). Catalysed by 3-oxoacyl-[acyl-carrier-protein] synthase I: FCN45_07365, fabB (FCN45_13420); 3-oxoacyl-[acyl-carrier-protein] synthase II: FCN45_07380, fabF (FCN45_07640), fabF (FCN45_15860).
(2) Acetoacetyl-[acp] => (3R)-3-Hydroxybutanoyl-[acyl-carrier protein]. (3R)-3-Hydroxybutanoyl-[acyl-carrier protein] + NADP+ <=> Acetoacetyl-[acp] + NADPH + H+ (R04533, EC 1.1.1.100). Catalysed by 3-oxoacyl-[acyl-carrier protein] reductase: FCN45_02565, fabG (FCN45_07375), fabG (FCN45_07630), FCN45_20560.
(3) (3R)-3-Hydroxybutanoyl-[acyl-carrier protein] => But-2-enoyl-[acyl-carrier protein]. (3R)-3-Hydroxybutanoyl-[acyl-carrier protein] <=> But-2-enoyl-[acyl-carrier protein] + H2O (R04428, EC 4.2.1.59). Catalysed by 3-hydroxyacyl-[acyl-carrier protein] dehydratase / trans-2-decenoyl-[acyl-carrier protein] isomerase: fabA (FCN45_07040); 3-hydroxyacyl-[acyl-carrier-protein] dehydratase: fabZ (FCN45_03860).
(4) But-2-enoyl-[acyl-carrier protein] => Butyryl-[acp]. Butyryl-[acp] + NAD+ <=> But-2-enoyl-[acyl-carrier protein] + NADH + H+ (R04429, EC 1.3.1.9). Catalysed by enoyl-[acyl-carrier protein] reductase I: fabI (FCN45_10270). Alternatively: Butyryl-[acp] + NADP+ <=> But-2-enoyl-[acyl-carrier protein] + NADPH + H+ (R04430, EC 1.3.1.10). Catalysed by enoyl-[acyl-carrier protein] reductase I: fabI.
(5) Butyryl-[acp] + Malonyl-[acyl-carrier protein] => 3-Oxohexanoyl-[acp]. Butyryl-[acp] + Malonyl-[acyl-carrier protein] <=> 3-Oxohexanoyl-[acp] + CO2 + Acyl-carrier protein (R04952, EC 2.3.1.179, 2.3.1.41). Catalysed by 3-oxoacyl-[acyl-carrier-protein] synthase I: FCN45_07365, fabB; 3-oxoacyl-[acyl-carrier-protein] synthase II: FCN45_07380, fabF.
(6) 3-Oxohexanoyl-[acp] => (3R)-3-Hydroxyhexanoyl-[acyl-carrier protein]. (3R)-3-Hydroxyhexanoyl-[acyl-carrier protein] + NADP+ <=> 3-Oxohexanoyl-[acp] + NADPH + H+ (R04953, EC 1.1.1.100). Catalysed by 3-oxoacyl-[acyl-carrier protein] reductase: FCN45_02565, fabG, FCN45_20560.
(7) (3R)-3-Hydroxyhexanoyl-[acyl-carrier protein] => trans-Hex-2-enoyl-[acp]. (3R)-3-Hydroxyhexanoyl-[acyl-carrier protein] <=> trans-Hex-2-enoyl-[acp] + H2O (R04954, EC 4.2.1.59). Catalysed by 3-hydroxyacyl-[acyl-carrier protein] dehydratase / trans-2-decenoyl-[acyl-carrier protein] isomerase: fabA; 3-hydroxyacyl-[acyl-carrier-protein] dehydratase: fabZ.
(8) trans-Hex-2-enoyl-[acp] => Hexanoyl-[acp]. Hexanoyl-[acp] + NAD+ <=> trans-Hex-2-enoyl-[acp] + NADH + H+ (R04955, EC 1.3.1.9). Catalysed by enoyl-[acyl-carrier protein] reductase I: fabI. Alternatively: Hexanoyl-[acp] + NADP+ <=> trans-Hex-2-enoyl-[acp] + NADPH + H+ (R04956, EC 1.3.1.10). Catalysed by enoyl-[acyl-carrier protein] reductase I: fabI.
(9) Hexanoyl-[acp] + Malonyl-[acyl-carrier protein] => 3-Oxooctanoyl-[acp]. Hexanoyl-[acp] + Malonyl-[acyl-carrier protein] <=> 3-Oxooctanoyl-[acp] + CO2 + Acyl-carrier protein (R04957, EC 2.3.1.179, 2.3.1.41). Catalysed by 3-oxoacyl-[acyl-carrier-protein] synthase I: FCN45_07365, fabB; 3-oxoacyl-[acyl-carrier-protein] synthase II: FCN45_07380, fabF.
(10) 3-Oxooctanoyl-[acp] => (3R)-3-Hydroxyoctanoyl-[acyl-carrier protein]. (3R)-3-Hydroxyoctanoyl-[acyl-carrier protein] + NADP+ <=> 3-Oxooctanoyl-[acp] + NADPH + H+ (R04536, EC 1.1.1.100). Catalysed by 3-oxoacyl-[acyl-carrier protein] reductase: FCN45_02565, fabG, FCN45_20560.
(11) (3R)-3-Hydroxyoctanoyl-[acyl-carrier protein] => trans-Oct-2-enoyl-[acp]. (3R)-3-Hydroxyoctanoyl-[acyl-carrier protein] <=> trans-Oct-2-enoyl-[acp] + H2O (R04537, EC 4.2.1.59). Catalysed by 3-hydroxyacyl-[acyl-carrier protein] dehydratase / trans-2-decenoyl-[acyl-carrier protein] isomerase: fabA; 3-hydroxyacyl-[acyl-carrier-protein] dehydratase: fabZ.
(12) trans-Oct-2-enoyl-[acp] => Octanoyl-[acp]. Octanoyl-[acp] + NAD+ <=> trans-Oct-2-enoyl-[acp] + NADH + H+ (R04958, EC 1.3.1.9). Catalysed by enoyl-[acyl-carrier protein] reductase I: fabI. Alternatively: Octanoyl-[acp] + NADP+ <=> trans-Oct-2-enoyl-[acp] + NADPH + H+ (R04959, EC 1.3.1.10). Catalysed by enoyl-[acyl-carrier protein] reductase I: fabI.
(13) Octanoyl-[acp] + Malonyl-[acyl-carrier protein] => 3-Oxodecanoyl-[acp]. Octanoyl-[acp] + Malonyl-[acyl-carrier protein] <=> 3-Oxodecanoyl-[acp] + CO2 + Acyl-carrier protein (R04960, EC 2.3.1.179, 2.3.1.41). Catalysed by 3-oxoacyl-[acyl-carrier-protein] synthase I: FCN45_07365, fabB; 3-oxoacyl-[acyl-carrier-protein] synthase II: FCN45_07380, fabF.
(14) 3-Oxodecanoyl-[acp] => (3R)-3-Hydroxydecanoyl-[acyl-carrier protein]. (3R)-3-Hydroxydecanoyl-[acyl-carrier protein] + NADP+ <=> 3-Oxodecanoyl-[acp] + NADPH (R04534, EC 1.1.1.100). Catalysed by 3-oxoacyl-[acyl-carrier protein] reductase: FCN45_02565, fabG, FCN45_20560.
(15) (3R)-3-Hydroxydecanoyl-[acyl-carrier protein] => trans-Dec-2-enoyl-[acp]. (3R)-3-Hydroxydecanoyl-[acyl-carrier protein] <=> trans-Dec-2-enoyl-[acp] + H2O (R04535, EC 4.2.1.59). Catalysed by 3-hydroxyacyl-[acyl-carrier protein] dehydratase / trans-2-decenoyl-[acyl-carrier protein] isomerase: fabA; 3-hydroxyacyl-[acyl-carrier-protein] dehydratase: fabZ.
(16) trans-Dec-2-enoyl-[acp] => Decanoyl-[acp]. Decanoyl-[acp] + NAD+ <=> trans-Dec-2-enoyl-[acp] + NADH + H+ (R04961, EC 1.3.1.9). Catalysed by enoyl-[acyl-carrier protein] reductase I: fabI. Alternatively: Decanoyl-[acp] + NADP+ <=> trans-Dec-2-enoyl-[acp] + NADPH + H+ (R04962, EC 1.3.1.10). Catalysed by enoyl-[acyl-carrier protein] reductase I: fabI.
(17) Decanoyl-[acp] + Malonyl-[acyl-carrier protein] => 3-Oxododecanoyl-[acp]. Decanoyl-[acp] + Malonyl-[acyl-carrier protein] <=> 3-Oxododecanoyl-[acp] + CO2 + Acyl-carrier protein (R04963, EC 2.3.1.179, 2.3.1.41). Catalysed by 3-oxoacyl-[acyl-carrier-protein] synthase I: FCN45_07365, fabB; 3-oxoacyl-[acyl-carrier-protein] synthase II: FCN45_07380, fabF.
(18) 3-Oxododecanoyl-[acp] => (3R)-3-Hydroxydodecanoyl-[acyl-carrier protein]. (3R)-3-Hydroxydodecanoyl-[acyl-carrier protein] + NADP+ <=> 3-Oxododecanoyl-[acp] + NADPH + H+ (R04964, EC 1.1.1.100). Catalysed by 3-oxoacyl-[acyl-carrier protein] reductase: FCN45_02565, fabG, FCN45_20560.
(19) (3R)-3-Hydroxydodecanoyl-[acyl-carrier protein] => trans-Dodec-2-enoyl-[acp]. (3R)-3-Hydroxydodecanoyl-[acyl-carrier protein] <=> trans-Dodec-2-enoyl-[acp] + H2O (R04965, EC 4.2.1.59). Catalysed by 3-hydroxyacyl-[acyl-carrier protein] dehydratase / trans-2-decenoyl-[acyl-carrier protein] isomerase: fabA; 3-hydroxyacyl-[acyl-carrier-protein] dehydratase: fabZ.
(20) trans-Dodec-2-enoyl-[acp] => Dodecanoyl-[acyl-carrier protein]. Dodecanoyl-[acyl-carrier protein] + NAD+ <=> trans-Dodec-2-enoyl-[acp] + NADH + H+ (R04724, EC 1.3.1.9). Catalysed by enoyl-[acyl-carrier protein] reductase I: fabI. Alternatively: Dodecanoyl-[acyl-carrier protein] + NADP+ <=> trans-Dodec-2-enoyl-[acp] + NADPH + H+ (R04725, EC 1.3.1.10). Catalysed by enoyl-[acyl-carrier protein] reductase I: fabI.
(21) Dodecanoyl-[acyl-carrier protein] + Malonyl-[acyl-carrier protein] => 3-Oxotetradecanoyl-[acp]. Dodecanoyl-[acyl-carrier protein] + Malonyl-[acyl-carrier protein] <=> 3-Oxotetradecanoyl-[acp] + CO2 + Acyl-carrier protein (R04726, EC 2.3.1.179, 2.3.1.41). Catalysed by 3-oxoacyl-[acyl-carrier-protein] synthase I: FCN45_07365, fabB; 3-oxoacyl-[acyl-carrier-protein] synthase II: FCN45_07380, fabF.
(22) 3-Oxotetradecanoyl-[acp] => (3R)-3-Hydroxytetradecanoyl-[acyl-carrier protein]. (3R)-3-Hydroxytetradecanoyl-[acyl-carrier protein] + NADP+ <=> 3-Oxotetradecanoyl-[acp] + NADPH + H+ (R04566, EC 1.1.1.100). Catalysed by 3-oxoacyl-[acyl-carrier protein] reductase: FCN45_02565, fabG, FCN45_20560.
(23) (3R)-3-Hydroxytetradecanoyl-[acyl-carrier protein] => trans-Tetradec-2-enoyl-[acp]. (3R)-3-Hydroxytetradecanoyl-[acyl-carrier protein] <=> trans-Tetradec-2-enoyl-[acp] + H2O (R04568, EC 4.2.1.59). Catalysed by 3-hydroxyacyl-[acyl-carrier protein] dehydratase / trans-2-decenoyl-[acyl-carrier protein] isomerase: fabA; 3-hydroxyacyl-[acyl-carrier-protein] dehydratase: fabZ.
(24) trans-Tetradec-2-enoyl-[acp] => Tetradecanoyl-[acp]. Tetradecanoyl-[acp] + NAD+ <=> trans-Tetradec-2-enoyl-[acp] + NADH + H+ (R04966, EC 1.3.1.9). Catalysed by enoyl-[acyl-carrier protein] reductase I: fabI. Alternatively: Tetradecanoyl-[acp] + NADP+ <=> trans-Tetradec-2-enoyl-[acp] + NADPH + H+ (R04967, EC 1.3.1.10). Catalysed by enoyl-[acyl-carrier protein] reductase I: fabI.
(25) Tetradecanoyl-[acp] + Malonyl-[acyl-carrier protein] => 3-Oxohexadecanoyl-[acp]. Tetradecanoyl-[acp] + Malonyl-[acyl-carrier protein] <=> 3-Oxohexadecanoyl-[acp] + CO2 + Acyl-carrier protein (R04968, EC 2.3.1.179, 2.3.1.41). Catalysed by 3-oxoacyl-[acyl-carrier-protein] synthase I: FCN45_07365, fabB; 3-oxoacyl-[acyl-carrier-protein] synthase II: FCN45_07380, fabF.
(26) 3-Oxohexadecanoyl-[acp] => (3R)-3-Hydroxypalmitoyl-[acyl-carrier protein]. (3R)-3-Hydroxypalmitoyl-[acyl-carrier protein] + NADP+ <=> 3-Oxohexadecanoyl-[acp] + NADPH + H+ (R04543, EC 1.1.1.100). Catalysed by 3-oxoacyl-[acyl-carrier protein] reductase: FCN45_02565, fabG, FCN45_20560.
(27) (3R)-3-Hydroxypalmitoyl-[acyl-carrier protein] => trans-Hexadec-2-enoyl-[acp]. (3R)-3-Hydroxypalmitoyl-[acyl-carrier protein] <=> trans-Hexadec-2-enoyl-[acp] + H2O (R04544, EC 4.2.1.59). Catalysed by 3-hydroxyacyl-[acyl-carrier protein] dehydratase / trans-2-decenoyl-[acyl-carrier protein] isomerase: fabA; 3-hydroxyacyl-[acyl-carrier-protein] dehydratase: fabZ.
(28) trans-Hexadec-2-enoyl-[acp] => Hexadecanoyl-[acp]. Hexadecanoyl-[acp] + NAD+ <=> trans-Hexadec-2-enoyl-[acp] + NADH + H+ (R04969, EC 1.3.1.9). Catalysed by enoyl-[acyl-carrier protein] reductase I: fabI. Alternatively: Hexadecanoyl-[acp] + NADP+ <=> trans-Hexadec-2-enoyl-[acp] + NADPH + H+ (R04970, EC 1.3.1.10). Catalysed by enoyl-[acyl-carrier protein] reductase I: fabI.

Reaction sequence 2 (genes listed for only part of it)
(1) Palmitoyl-CoA => trans-Hexadec-2-enoyl-CoA. Palmitoyl-CoA + FAD <=> trans-Hexadec-2-enoyl-CoA + FADH2 (R01279, EC 1.3.99.-). Catalysed by acyl-CoA dehydrogenase: FCN45_04190.
(2) trans-Hexadec-2-enoyl-CoA <=> (S)-3-Hydroxyhexadecanoyl-CoA. (S)-3-Hydroxyhexadecanoyl-CoA <=> trans-Hexadec-2-enoyl-CoA + H2O (R04738, EC 4.2.1.17). Catalysed by 3-hydroxyacyl-CoA dehydrogenase / enoyl-CoA hydratase / 3-hydroxybutyryl-CoA epimerase: fadJ (FCN45_13470); 3-hydroxyacyl-CoA dehydrogenase / enoyl-CoA hydratase / 3-hydroxybutyryl-CoA epimerase / enoyl-CoA isomerase: fadB (FCN45_01015).
(3) (S)-3-Hydroxyhexadecanoyl-CoA <=> 3-Oxopalmitoyl-CoA. (S)-3-Hydroxyhexadecanoyl-CoA + NAD+ <=> 3-Oxopalmitoyl-CoA + NADH + H+ (R04737, EC 1.1.1.35). Catalysed by 3-hydroxyacyl-CoA dehydrogenase / enoyl-CoA hydratase / 3-hydroxybutyryl-CoA epimerase: fadJ; 3-hydroxyacyl-CoA dehydrogenase / enoyl-CoA hydratase / 3-hydroxybutyryl-CoA epimerase / enoyl-CoA isomerase: fadB.
(4) 3-Oxopalmitoyl-CoA <=> Tetradecanoyl-CoA + Acetyl-CoA. Tetradecanoyl-CoA + Acetyl-CoA <=> CoA + 3-Oxopalmitoyl-CoA (R03991, EC 2.3.1.16). Catalysed by acetyl-CoA acyltransferase: fadA (FCN45_01010), fadI (FCN45_13475).
(5) Tetradecanoyl-CoA => trans-Tetradec-2-enoyl-CoA. Tetradecanoyl-CoA + FAD <=> trans-Tetradec-2-enoyl-CoA + FADH2 (R03990, EC 1.3.99.-). Catalysed by acyl-CoA dehydrogenase: FCN45_04190.
(6) trans-Tetradec-2-enoyl-CoA <=> (S)-3-Hydroxytetradecanoyl-CoA. (S)-3-Hydroxytetradecanoyl-CoA <=> trans-Tetradec-2-enoyl-CoA + H2O (R04740, EC 4.2.1.17). Catalysed by 3-hydroxyacyl-CoA dehydrogenase / enoyl-CoA hydratase / 3-hydroxybutyryl-CoA epimerase: fadJ; 3-hydroxyacyl-CoA dehydrogenase / enoyl-CoA hydratase / 3-hydroxybutyryl-CoA epimerase / enoyl-CoA isomerase: fadB.
(7) (S)-3-Hydroxytetradecanoyl-CoA <=> 3-Oxotetradecanoyl-CoA. (S)-3-Hydroxytetradecanoyl-CoA + NAD+ <=> 3-Oxotetradecanoyl-CoA + NADH (R04739, EC 1.1.1.35). Catalysed by 3-hydroxyacyl-CoA dehydrogenase / enoyl-CoA hydratase / 3-hydroxybutyryl-CoA epimerase: fadJ; 3-hydroxyacyl-CoA dehydrogenase / enoyl-CoA hydratase / 3-hydroxybutyryl-CoA epimerase / enoyl-CoA isomerase: fadB.
(8) 3-Oxotetradecanoyl-CoA <=> Lauroyl-CoA + Acetyl-CoA. Lauroyl-CoA + Acetyl-CoA <=> CoA + 3-Oxotetradecanoyl-CoA (R03858, EC 2.3.1.16). Catalysed by acetyl-CoA acyltransferase: fadA, fadI.
(9) Lauroyl-CoA => 2-trans-Dodecenoyl-CoA. Lauroyl-CoA + FAD <=> 2-trans-Dodecenoyl-CoA + FADH2 (R03857, EC 1.3.99.-). Catalysed by acyl-CoA dehydrogenase: FCN45_04190.
(10) 2-trans-Dodecenoyl-CoA <=> (S)-3-Hydroxydodecanoyl-CoA. (S)-3-Hydroxydodecanoyl-CoA <=> 2-trans-Dodecenoyl-CoA + H2O (R04170, EC 4.2.1.17). Catalysed by 3-hydroxyacyl-CoA dehydrogenase / enoyl-CoA hydratase / 3-hydroxybutyryl-CoA epimerase: fadJ; 3-hydroxyacyl-CoA dehydrogenase / enoyl-CoA hydratase / 3-hydroxybutyryl-CoA epimerase / enoyl-CoA isomerase: fadB.
(11) (S)-3-Hydroxydodecanoyl-CoA <=> 3-Oxododecanoyl-CoA. (S)-3-Hydroxydodecanoyl-CoA + NAD+ <=> 3-Oxododecanoyl-CoA + NADH + H+ (R04741, EC 1.1.1.35). Catalysed by 3-hydroxyacyl-CoA dehydrogenase / enoyl-CoA hydratase / 3-hydroxybutyryl-CoA epimerase: fadJ; 3-hydroxyacyl-CoA dehydrogenase / enoyl-CoA hydratase / 3-hydroxybutyryl-CoA epimerase / enoyl-CoA isomerase: fadB.
(12) 3-Oxododecanoyl-CoA <=> Decanoyl-CoA + Acetyl-CoA. Decanoyl-CoA + Acetyl-CoA <=> CoA + 3-Oxododecanoyl-CoA (R04742, EC 2.3.1.16). Catalysed by acetyl-CoA acyltransferase: fadA, fadI.
(13) Decanoyl-CoA => trans-Dec-2-enoyl-CoA. Decanoyl-CoA + FAD <=> trans-Dec-2-enoyl-CoA + FADH2 (R04754, EC 1.3.99.-). Catalysed by acyl-CoA dehydrogenase: FCN45_04190.
(14) trans-Dec-2-enoyl-CoA <=> (S)-Hydroxydecanoyl-CoA. (S)-Hydroxydecanoyl-CoA <=> trans-Dec-2-enoyl-CoA + H2O (R04744, EC 4.2.1.17). Catalysed by 3-hydroxyacyl-CoA dehydrogenase / enoyl-CoA hydratase / 3-hydroxybutyryl-CoA epimerase: fadJ; 3-hydroxyacyl-CoA dehydrogenase / enoyl-CoA hydratase / 3-hydroxybutyryl-CoA epimerase / enoyl-CoA isomerase: fadB.
(15) (S)-Hydroxydecanoyl-CoA <=> 3-Oxodecanoyl-CoA. Reaction R04743. No gene is listed for this step.
(16) 3-Oxodecanoyl-CoA <=> Octanoyl-CoA + Acetyl-CoA. Octanoyl-CoA + Acetyl-CoA <=> CoA + 3-Oxodecanoyl-CoA (R03778, EC 2.3.1.16). Catalysed by acetyl-CoA acyltransferase: fadA, fadI.
(17) Octanoyl-CoA => trans-Oct-2-enoyl-CoA. Octanoyl-CoA + FAD <=> trans-Oct-2-enoyl-CoA + FADH2 (R03777, EC 1.3.99.-). Catalysed by acyl-CoA dehydrogenase: FCN45_04190.
(18) trans-Oct-2-enoyl-CoA <=> (S)-3-Hydroxyoctanoyl-CoA. (S)-3-Hydroxyoctanoyl-CoA <=> trans-Oct-2-enoyl-CoA + H2O (R04746, EC 4.2.1.17). Catalysed by 3-hydroxyacyl-CoA dehydrogenase / enoyl-CoA hydratase / 3-hydroxybutyryl-CoA epimerase: fadJ; 3-hydroxyacyl-CoA dehydrogenase / enoyl-CoA hydratase / 3-hydroxybutyryl-CoA epimerase / enoyl-CoA isomerase: fadB.
(19) (S)-3-Hydroxyoctanoyl-CoA <=> 3-Oxooctanoyl-CoA. (S)-3-Hydroxyoctanoyl-CoA + NAD+ <=> 3-Oxooctanoyl-CoA + NADH + H+ (R04745, EC 1.1.1.35). Catalysed by 3-hydroxyacyl-CoA dehydrogenase / enoyl-CoA hydratase / 3-hydroxybutyryl-CoA epimerase: fadJ; 3-hydroxyacyl-CoA dehydrogenase / enoyl-CoA hydratase / 3-hydroxybutyryl-CoA epimerase / enoyl-CoA isomerase: fadB.
(20) 3-Oxooctanoyl-CoA <=> Hexanoyl-CoA + Acetyl-CoA. Hexanoyl-CoA + Acetyl-CoA <=> CoA + 3-Oxooctanoyl-CoA (R04747, EC 2.3.1.16). Catalysed by acetyl-CoA acyltransferase: fadA, fadI.
(21) Hexanoyl-CoA => trans-Hex-2-enoyl-CoA. Hexanoyl-CoA + FAD <=> trans-Hex-2-enoyl-CoA + FADH2 (R04751, EC 1.3.99.-). Catalysed by acyl-CoA dehydrogenase: FCN45_04190.
(22) trans-Hex-2-enoyl-CoA <=> (S)-Hydroxyhexanoyl-CoA. (S)-Hydroxyhexanoyl-CoA <=> trans-Hex-2-enoyl-CoA + H2O (R04749, EC 4.2.1.17). Catalysed by 3-hydroxyacyl-CoA dehydrogenase / enoyl-CoA hydratase / 3-hydroxybutyryl-CoA epimerase: fadJ; 3-hydroxyacyl-CoA dehydrogenase / enoyl-CoA hydratase / 3-hydroxybutyryl-CoA epimerase / enoyl-CoA isomerase: fadB.
(23) (S)-Hydroxyhexanoyl-CoA <=> 3-Oxohexanoyl-CoA. (S)-Hydroxyhexanoyl-CoA + NAD+ <=> 3-Oxohexanoyl-CoA + NADH + H+ (R04748, EC 1.1.1.35). Catalysed by 3-hydroxyacyl-CoA dehydrogenase / enoyl-CoA hydratase / 3-hydroxybutyryl-CoA epimerase: fadJ; 3-hydroxyacyl-CoA dehydrogenase / enoyl-CoA hydratase / 3-hydroxybutyryl-CoA epimerase / enoyl-CoA isomerase: fadB.
(24) 3-Oxohexanoyl-CoA <=> Butanoyl-CoA + Acetyl-CoA. Acetyl-CoA + Butanoyl-CoA <=> CoA + 3-Oxohexanoyl-CoA (R01177, EC 2.3.1.16). Catalysed by acetyl-CoA acyltransferase: fadA, fadI.
(25) Butanoyl-CoA <=> Crotonoyl-CoA. Butanoyl-CoA + FAD <=> FADH2 + Crotonoyl-CoA (R01175, EC 1.3.99.-). Catalysed by acyl-CoA dehydrogenase: FCN45_04190.
(26) Crotonoyl-CoA <=> (S)-3-Hydroxybutanoyl-CoA. (S)-3-Hydroxybutanoyl-CoA <=> Crotonoyl-CoA + H2O (R03026, EC 4.2.1.17). Catalysed by 3-hydroxyacyl-CoA dehydrogenase / enoyl-CoA hydratase / 3-hydroxybutyryl-CoA epimerase: fadJ; 3-hydroxyacyl-CoA dehydrogenase / enoyl-CoA hydratase / 3-hydroxybutyryl-CoA epimerase / enoyl-CoA isomerase: fadB.
(27) (S)-3-Hydroxybutanoyl-CoA <=> Acetoacetyl-CoA. (S)-3-Hydroxybutanoyl-CoA + NAD+ <=> Acetoacetyl-CoA + NADH + H+ (R01975, EC 1.1.1.35). Catalysed by 3-hydroxyacyl-CoA dehydrogenase / enoyl-CoA hydratase / 3-hydroxybutyryl-CoA epimerase: fadJ; 3-hydroxyacyl-CoA dehydrogenase / enoyl-CoA hydratase / 3-hydroxybutyryl-CoA epimerase / enoyl-CoA isomerase: fadB.
(28) Acetoacetyl-CoA <=> Acetyl-CoA. 2 Acetyl-CoA <=> CoA + Acetoacetyl-CoA (R00238, EC 2.3.1.16). Catalysed by acetyl-CoA acyltransferase: fadA, fadI.

Reaction sequence 3 (genes listed for only part of it)
(1) Acetyl-CoA => Malonyl-CoA. ATP + Acetyl-CoA + HCO3- <=> ADP + Orthophosphate + Malonyl-CoA (R00742, EC 6.4.1.2). Catalysed by acetyl-CoA carboxylase, biotin carboxylase subunit: accC (FCN45_17400); acetyl-CoA carboxylase carboxyl transferase subunit alpha: accA (FCN45_03885); acetyl-CoA carboxylase carboxyl transferase subunit beta: accD (FCN45_13365); acetyl-CoA carboxylase biotin carboxyl carrier protein: FCN45_02085, accB (FCN45_17395).
(2) Malonyl-CoA => Malonyl-[acyl-carrier protein]. Malonyl-CoA + Acyl-carrier protein <=> CoA + Malonyl-[acyl-carrier protein] (R01626, EC 2.3.1.39). Catalysed by [acyl-carrier-protein] S-malonyltransferase: fabD (FCN45_07625).
(3) From the substrate of step 1: Acetyl-CoA => Acetyl-[acyl-carrier protein]. Reaction R01624. No gene is listed for this step.
(4) Acetyl-[acyl-carrier protein] + Malonyl-[acyl-carrier protein] => Acetoacetyl-[acp]. Reaction R04355 (FCN45_07365, fabB, FCN45_07380, fabF), as in step 1 of reaction sequence 1.
* Alternative to steps 3-4: Acetyl-CoA + Malonyl-[acyl-carrier protein] => Acetoacetyl-[acp]. Acetyl-CoA + Malonyl-[acyl-carrier protein] <=> Acetoacetyl-[acp] + CoA + CO2 (R10707, EC 2.3.1.180). Catalysed by 3-oxoacyl-[acyl-carrier-protein] synthase III: FCN45_07620.

Further reactions
* Hexadecanoic acid => Palmitoyl-CoA. ATP + Hexadecanoic acid + CoA <=> AMP + Palmitoyl-CoA + Diphosphate (R01280, EC 6.2.1.3). Catalysed by long-chain-fatty-acid---CoA ligase: fadD (FCN45_10775).
* Hexadecanoyl-[acp] => 3-Oxostearoyl-[acp]. Hexadecanoyl-[acp] + Malonyl-[acyl-carrier protein] <=> 3-Oxostearoyl-[acp] + Acyl-carrier protein + CO2 (R07762, EC 2.3.1.179, 2.3.1.41). Catalysed by 3-oxoacyl-[acyl-carrier-protein] synthase I: FCN45_07365, fabB; 3-oxoacyl-[acyl-carrier-protein] synthase II: FCN45_07380, fabF.
* 3-Oxostearoyl-[acp] => (3R)-3-Hydroxyoctadecanoyl-[acyl-carrier protein]. 3-Oxostearoyl-[acp] + NADPH + H+ <=> (3R)-3-Hydroxyoctadecanoyl-[acyl-carrier protein] + NADP+ (R07763, EC 1.1.1.100). Catalysed by 3-oxoacyl-[acyl-carrier protein] reductase: FCN45_02565, fabG, FCN45_20560.
* (3R)-3-Hydroxyoctadecanoyl-[acyl-carrier protein] => (2E)-Octadecenoyl-[acp]. (3R)-3-Hydroxyoctadecanoyl-[acyl-carrier protein] <=> (2E)-Octadecenoyl-[acp] + H2O (R07764, EC 2.3.1.-, 4.2.1.-). Catalysed by 3-hydroxyacyl-[acyl-carrier-protein] dehydratase: fabZ.
* (2E)-Octadecenoyl-[acp] => Octadecanoyl-[acyl-carrier protein]. (2E)-Octadecenoyl-[acp] + NADH + H+ <=> Octadecanoyl-[acyl-carrier protein] + NAD+ (R07765, EC 1.3.1.9). Catalysed by enoyl-[acyl-carrier protein] reductase I: fabI.

This pathway is Fatty acid metabolism - Pantoea sp. SO10.
KEGG pathway pans01212
Class: Pathway map

Modules complete in this genome
* beta-Oxidation, acyl-CoA synthesis (M00086)
* Fatty acid biosynthesis, initiation (M00082)
* Fatty acid biosynthesis, elongation (M00083)
* beta-Oxidation (M00087)
